# Ubiquinone and other terpenoid-quinone biosynthesis - Dysgonomonas sp. HDW5B
KEGG pathway dyh00130
Organism: Dysgonomonas sp. HDW5B (Prokaryotes > Bacteria > Bacteroidota > Dysgonomonas)
Projected from a reference pathway through KEGG orthologs, so not all of it need apply to this organism.
Only part of this genome's gene assignments is listed here.
Class: Metabolism > Metabolism of cofactors and vitamins

Menaquinone biosynthesis, chorismate (+ polyprenyl-PP) => menaquinol (module M00116, partly present):
1. Chorismate <=> Isochorismate (R01717, EC 5.4.4.2). Catalysed by isochorismate synthase: G7051_08230.
2. Isochorismate => 2-Succinyl-5-enolpyruvyl-6-hydroxy-3-cyclohexene-1-carboxylate. Isochorismate + 2-Oxoglutarate <=> 2-Succinyl-5-enolpyruvyl-6-hydroxy-3-cyclohexene-1-carboxylate + CO2 (R08165, EC 2.2.1.9). Catalysed by 2-succinyl-5-enolpyruvyl-6-hydroxy-3-cyclohexene-1-carboxylate synthase: menD (G7051_08225).
3. 2-Succinyl-5-enolpyruvyl-6-hydroxy-3-cyclohexene-1-carboxylate => (1R,6R)-6-Hydroxy-2-succinylcyclohexa-2,4-diene-1-carboxylate. Reaction R08166.
4. (1R,6R)-6-Hydroxy-2-succinylcyclohexa-2,4-diene-1-carboxylate => 2-Succinylbenzoate. Reaction R04031.
5. 2-Succinylbenzoate => 2-Succinylbenzoyl-CoA. ATP + 2-Succinylbenzoate + CoA <=> AMP + Diphosphate + 2-Succinylbenzoyl-CoA (R04030, EC 6.2.1.26). Catalysed by o-succinylbenzoate---CoA ligase: G7051_08210.
6. 2-Succinylbenzoyl-CoA <=> 1,4-Dihydroxy-2-naphthoyl-CoA. 2-Succinylbenzoyl-CoA <=> 1,4-Dihydroxy-2-naphthoyl-CoA + H2O (R07263, EC 4.1.3.36). Catalysed by naphthoate synthase: menB (G7051_08220).
7. 1,4-Dihydroxy-2-naphthoyl-CoA => 1,4-Dihydroxy-2-naphthoate. Reaction R07262.
8. 1,4-Dihydroxy-2-naphthoate + all-trans-Polyprenyl diphosphate => Demethylmenaquinol. all-trans-Polyprenyl diphosphate + 1,4-Dihydroxy-2-naphthoate <=> Demethylmenaquinol + Diphosphate + CO2 (R10757, EC 2.5.1.74). Catalysed by 1,4-dihydroxy-2-naphthoate polyprenyltransferase: menA (G7051_13685).
9. Demethylmenaquinol => Menaquinol. Demethylmenaquinol + S-Adenosyl-L-methionine <=> Menaquinol + S-Adenosyl-L-homocysteine (R09736, EC 2.1.1.163). Catalysed by demethylmenaquinone methyltransferase / 2-methoxy-6-polyprenyl-1,4-benzoquinol methylase: ubiE (G7051_14095).

Further reactions:
- 2-Methoxy-6-all-trans-polyprenyl-1,4-benzoquinol => 5-Methoxy-2-methyl-3-(all-trans-polyprenyl)benzene-1,4-diol. S-Adenosyl-L-methionine + 2-Methoxy-6-all-trans-polyprenyl-1,4-benzoquinol <=> S-Adenosyl-L-homocysteine + 5-Methoxy-2-methyl-3-(all-trans-polyprenyl)benzene-1,4-diol (R09737, EC 2.1.1.201). Catalysed by demethylmenaquinone methyltransferase / 2-methoxy-6-polyprenyl-1,4-benzoquinol methylase: ubiE.
- Phylloquinone => Phylloquinol. Phylloquinone + NADH + H+ <=> Phylloquinol + NAD+ (R03816, EC 1.6.5.2). Catalysed by NAD(P)H dehydrogenase (quinone): G7051_12665.
- Menaquinone => Menaquinol. Menaquinone + H+ + NADH <=> Menaquinol + NAD+ (R02964, EC 1.6.5.2). Catalysed by NAD(P)H dehydrogenase (quinone): G7051_12665.
- 2-Polyprenyl-6-methoxy-1,4-benzoquinone + S-Adenosyl-L-methionine <=> 2-Polyprenyl-3-methyl-6-methoxy-1,4-benzoquinone + S-Adenosyl-L-homocysteine (R08774). Catalysed by demethylmenaquinone methyltransferase / 2-methoxy-6-polyprenyl-1,4-benzoquinol methylase: ubiE.
